iAB_RBC_283 (z-haiman/iRBC_GEM): Heme Degradation
Organism: an organism or community that the file does not name
3 reactions and 5 genes.
The model file names no subsystems; reactions are grouped by the subsystem or pathway that their identifiers have in BiGG, VMH, KEGG or MetaCyc, so a group may be only a fragment of its pathway.

reaction | equation | compartment | EC | gene rule | PMID
Heme oxygenase 1 | 5 H+ + 3 Nicotinamide adenine dinucleotide phosphate - reduced + 3 O2 + Protoheme => Biliverdin cytosol + Carbon monoxide + Fe2+ + 3 H2O + 3 Nicotinamide adenine dinucleotide phosphate | cytosol | 1.14.99.3 | HMOX1 or HMOX2 | -
Nad(p)h biliverdin reductase | Biliverdin cytosol + H+ + Nicotinamide adenine dinucleotide phosphate - reduced => Bilirubin cytosol + Nicotinamide adenine dinucleotide phosphate | cytosol | 1.3.1.24 | BLVRA | -
Bilirubin UDP-glucuronosyltransferase | Bilirubin cytosol + 2 H+ + UDP-D-glucuronate => Bilirubin monoglucuronide + UDP | cytosol | 2.4.1.17 | UGT1A4 or UGT1A1 | -